# Cardiolipin Biosynthesis CL(a-13:0/i-14:0/i-17:0/25:0) (PW398462)

Organism: Homo sapiens
Category: Metabolic

## Description
Cardiolipin (CL) is an important component of the inner mitochondrial membrane where it constitutes about 20% of the total lipid composition. It is essential for the optimal function of numerous enzymes that are involved in mitochondrial energy metabolism (Wikipedia). Cardiolipin biosynthesis occurs mainly in the mitochondria, but there also exists an alternative synthesis route for CDP-diacylglycerol that takes place in the endoplasmic reticulum. This second route may supplement this pathway. All membrane-localized enzymes are coloured dark green in the image. First, dihydroxyacetone phosphate (or glycerone phosphate) from glycolysis is used by the cytosolic enzyme glycerol-3-phosphate dehydrogenase [NAD(+)] to synthesize sn-glycerol 3-phosphate. Second, the mitochondrial outer membrane enzyme glycerol-3-phosphate acyltransferase esterifies an acyl-group to the sn-1 position of sn-glycerol 3-phosphate to form 1-acyl-sn-glycerol 3-phosphate (lysophosphatidic acid or LPA). Third, the enzyme 1-acyl-sn-glycerol-3-phosphate acyltransferase converts LPA into phosphatidic acid (PA or 1,2-diacyl-sn-glycerol 3-phosphate) by esterifying an acyl-group to the sn-2 position of the glycerol backbone. PA is then transferred to the inner mitochondrial membrane to continue cardiolipin synthesis. Fourth, magnesium-dependent phosphatidate cytidylyltransferase catalyzes the conversion of PA into CDP-diacylglycerol. Fifth, CDP-diacylglycerol--glycerol-3-phosphate 3-phosphatidyltransferase synthesizes phosphatidylglycerophosphate (PGP). Sixth, phosphatidylglycerophosphatase and protein-tyrosine phosphatase dephosphorylates PGP to form phosphatidylglycerol (PG). Last, cardiolipin synthase catalyzes the synthesis of cardiolipin by transferring a phosphatidyl group from a second CDP-diacylglycerol to PG. It requires a divalent metal cation cofactor.

## Reactions among these elements
1. Dihydroxyacetone phosphate + NADH => Glycerol 3-phosphate + NAD; catalysed by Glycerol-3-phosphate dehydrogenase [NAD(+)], cytoplasmic (GPD1)
2. Anteisotridecanoyl-CoA + Glycerol 3-phosphate => Coenzyme A + LysoPA(a-13:0/0:0); catalysed by Glycerol-3-phosphate acyltransferase (GPAM)
3. LysoPA(a-13:0/0:0) + Isotetradecanoyl-CoA => PA(a-13:0/i-14:0) + Coenzyme A; catalysed by 1-Acyl-sn-glycerol-3-phosphate acyltransferase epsilon (AGPAT5)
4. Cytidine triphosphate + PA(a-13:0/i-14:0) => Pyrophosphate + CDP-DG(a-13:0/i-14:0); catalysed by Phosphatidate cytidylyltransferase 2 (CDS2)
5. CDP-DG(a-13:0/i-14:0) + Glycerol 3-phosphate => PGP(a-13:0/i-14:0) + Cytidine monophosphate; catalysed by CDP-diacylglycerol--glycerol-3-phosphate 3-phosphatidyltransferase, mitochondrial (PGS1)

## Proteins
Glycerol-3-phosphate dehydrogenase [NAD(+)], cytoplasmic (GPD1, P21695); 1-Acyl-sn-glycerol-3-phosphate acyltransferase epsilon (AGPAT5, Q9NUQ2); Phosphatidate cytidylyltransferase 2 (CDS2, O95674); CDP-diacylglycerol--glycerol-3-phosphate 3-phosphatidyltransferase, mitochondrial (PGS1, Q32NB8); Phosphatidylglycerophosphatase and protein-tyrosine phosphatase 1 (PTPMT1, Q8WUK0); Cardiolipin synthase (CRLS1, Q9UJA2); Glycerol-3-phosphate acyltransferase

## Genes in the diagram
GPAM

## Metabolites
Anteisotridecanoyl-CoA; CDP-DG(a-13:0/i-14:0); Coenzyme A; Cytidine monophosphate; Cytidine triphosphate; Dihydroxyacetone phosphate; Glycerol 3-phosphate; Hydrogen Ion; Isotetradecanoyl-CoA; LysoPA(a-13:0/0:0); NAD; NADH; PA(a-13:0/i-14:0); PG(16:0/16:0); PGP(a-13:0/i-14:0); Phosphate; Pyrophosphate; Water

## References
PMID 16678169, PMID 21173190, PMID 22409430, PMID 18238778, PMID 16460752